Coenzyme M Biosynthesis in an organism or community that the file does not name
Subsystem of iMG746 (Sami990/Methanogens), a genome-scale metabolic model of an organism or community that the file does not name. It holds 6 reactions and 5 genes.

1. L-Cysteate syntahse
   H + O-Phospho-L-serine + Sulfite => Phosphate + L-Cysteate  (cytoplasm)
   Genes: Mbar_A3541

2. L-Cysteate:2-oxoglutarate aminotransferase, EC 2.6.1.1
   2-Oxoglutarate + L-Cysteate <=> 3-Sulfopyruvate + L-Glutamate  (cytoplasm)
   Genes: Mbar_A1546 or Mbar_A2083 or Mbar_A3113

3. sulfopyruvate decarboxylase, EC 4.1.1.79
   3-Sulfopyruvate + H => 2-sulfoacetaldehyde + CO2  (cytoplasm)
   Genes: Mbar_A3542

4. sulfomethyl thiazolidine synthase
   2-sulfoacetaldehyde + L-Cysteine <=> 2-sulfomethyl-thiazolidine-4-carboxylic-acid + H2O  (cytoplasm)

5. sulfoethylcysteine synthase
   2-sulfomethyl-thiazolidine-4-carboxylic-acid + H + Nicotinamide-adenine-dinucleotide--reduced => Nicotinamide-adenine-dinucleotide + sulfoethylcysteine  (cytoplasm)

6. coenzyme M synthase
   H2O + sulfoethylcysteine => coenzyme-m + Ammonium + Pyruvate  (cytoplasm)

Genes: Mbar_A3542, Mbar_A3541, Mbar_A1546, Mbar_A2083, Mbar_A3113